Cholesterol metabolism in Enterococcus faecalis B69486
Subsystem of AGORA2 Enterococcus faecalis B69486, a genome-scale metabolic model of Enterococcus faecalis B69486, version 2.01. It holds 4 reactions and 5 genes.

1. Dimethylallyltranstransferase (DMATT), EC 2.5.1.1
   Dimethylallyl diphosphate + Isopentenyl diphosphate => Geranyl diphosphate + Diphosphate  (cytosol)
   Genes: unknown genes and Q99_RS13315 and unknown gene

2. Geranyltranstransferase (GRTT), EC 2.5.1.10
   Geranyl diphosphate + Isopentenyl diphosphate => Farnesyl diphosphate + Diphosphate  (cytosol)
   Genes: unknown genes and Q99_RS13315

3. Farnesyltranstransferase (FRTT), EC 2.5.1.29
   Farnesyl diphosphate + Isopentenyl diphosphate => 2-trans,6-trans,10-trans-geranylgeranyl diphosphate(3-) + Diphosphate  (cytosol)
   Genes: (Q99_RS17025 or Q99_RS07925) or Q99_RS17020

4. Farnesyltranstransferase (Trans, Trans, Cis-Geranylgeranyl Diphosphate-Generating) (FT), EC 2.5.1.-
   Farnesyl diphosphate + Isopentenyl diphosphate => Diphosphate + trans,trans,cis-Geranylgeranyl diphosphate  (cytosol)
   Genes: Q99_RS06055

Genes: Q99_RS13315, Q99_RS17025, Q99_RS07925, Q99_RS17020, Q99_RS06055